One subsystem of No description (dengxiao01/model_contorl), a genome-scale metabolic model of Chloroflexus aurantiacus J-10-fl: 4 reactions and 4 genes.
The model file names no subsystems; reactions are grouped by the subsystem or pathway that their identifiers have in BiGG, VMH, KEGG or MetaCyc, so a group may be only a fragment of its pathway.

1. mnxr145952, EC 2.7.1.11
   beta-D-fructose 1,6-bisphosphate + H(+) + ADP ⇌ beta-D-fructose 6-phosphate + ATP  (generic compartment 1)
   Genes: pfkA;Caur_0258

2. mnxr146574, EC 5.3.1.1
   D-glyceraldehyde 3-phosphate ⇌ dihydroxyacetone phosphate  (generic compartment 1)
   Genes: tpiA;tpi;Caur_3825

3. mnxr191159, EC 2.7.2.10, 2.7.2.3
   (2R)-3-phospho-glyceroyl phosphate + ADP ⇌ ATP + (2R)-3-phosphoglycerate  (generic compartment 1)
   Genes: pgk;Caur_2821

4. mnxr97932, EC 4.2.1.11
   (2R)-2-phosphoglycerate ⇌ phosphoenolpyruvate + H2O  (generic compartment 1)
   Genes: eno;Caur_3808

Genes: pfkA;Caur_0258, tpiA;tpi;Caur_3825, pgk;Caur_2821, eno;Caur_3808

Subsystem: Glycolysis / Gluconeogenesis